Metabolic pathways - Pseudomonas sp. VLB120 (part 3 of 9)
KEGG pathway psv01100
Organism: Pseudomonas sp. VLB120 (Prokaryotes > Bacteria > other Gammaproteobacteria > Pseudomonas)
Genes are placed on KEGG's reference pathway by orthology. The organism may not use every step.
Only part of this genome's gene assignments is listed here.

[PreQ1 biosynthesis, GTP => 7-Aminomethyl-7-deazaguanine (module M00988, complete in this genome)]
Step 1: GTP <=> Formamidopyrimidine nucleoside triphosphate. GTP + H2O <=> Formamidopyrimidine nucleoside triphosphate (R00428, EC 3.5.4.16). Catalysed by GTP cyclohydrolase IA: folE (PVLB_06755), PVLB_18615; GTP cyclohydrolase IB: PVLB_25410.
Step 2: Formamidopyrimidine nucleoside triphosphate <=> 2,5-Diaminopyrimidine nucleoside triphosphate. Formamidopyrimidine nucleoside triphosphate + H2O <=> 2,5-Diaminopyrimidine nucleoside triphosphate + Formate (R05046, EC 3.5.4.16). Catalysed by GTP cyclohydrolase IA: folE, PVLB_18615; GTP cyclohydrolase IB: PVLB_25410.
Step 3: 2,5-Diaminopyrimidine nucleoside triphosphate <=> 2,5-Diamino-6-(5'-triphosphoryl-3',4'-trihydroxy-2'-oxopentyl)-amino-4-oxopyrimidine (R05048, EC 3.5.4.16). Catalysed by GTP cyclohydrolase IA: folE, PVLB_18615; GTP cyclohydrolase IB: PVLB_25410.
Step 4: 2,5-Diamino-6-(5'-triphosphoryl-3',4'-trihydroxy-2'-oxopentyl)-amino-4-oxopyrimidine <=> 7,8-Dihydroneopterin 3'-triphosphate. 7,8-Dihydroneopterin 3'-triphosphate + H2O <=> 2,5-Diamino-6-(5'-triphosphoryl-3',4'-trihydroxy-2'-oxopentyl)-amino-4-oxopyrimidine (R04639, EC 3.5.4.16). Catalysed by GTP cyclohydrolase IA: folE, PVLB_18615; GTP cyclohydrolase IB: PVLB_25410.
Step 5: 7,8-Dihydroneopterin 3'-triphosphate <=> 6-Carboxy-5,6,7,8-tetrahydropterin. 7,8-Dihydroneopterin 3'-triphosphate + H2O <=> 6-Carboxy-5,6,7,8-tetrahydropterin + Acetaldehyde + Triphosphate (R09959, EC 4.1.2.50). Catalysed by 6-pyruvoyltetrahydropterin/6-carboxytetrahydropterin synthase: PVLB_08415.
Step 6: 6-Carboxy-5,6,7,8-tetrahydropterin <=> 7-Carboxy-7-carbaguanine. 6-Carboxy-5,6,7,8-tetrahydropterin <=> 7-Carboxy-7-carbaguanine + Ammonia (R10002, EC 4.3.99.3). Catalysed by 7-carboxy-7-deazaguanine synthase: PVLB_19065.
Step 7: 7-Carboxy-7-carbaguanine <=> 7-Cyano-7-carbaguanine. 2 ATP + Ammonia + 7-Carboxy-7-carbaguanine <=> 2 AMP + 2 Diphosphate + 7-Cyano-7-carbaguanine (R09978, EC 6.3.4.20). Catalysed by 7-cyano-7-deazaguanine synthase: PVLB_19060.
Step 8: 7-Cyano-7-carbaguanine <=> 7-Aminomethyl-7-carbaguanine. 7-Aminomethyl-7-carbaguanine + 2 NADP+ <=> 7-Cyano-7-carbaguanine + 2 NADPH + 2 H+ (R07605, EC 1.7.1.13). Catalysed by 7-cyano-7-deazaguanine reductase: queF (PVLB_08010).

[Shikimate pathway, phosphoenolpyruvate + erythrose-4P => chorismate (module M00022, complete in this genome)]
Step 1: Phosphoenolpyruvate + D-Erythrose 4-phosphate <=> 2-Dehydro-3-deoxy-D-arabino-heptonate 7-phosphate. Phosphoenolpyruvate + D-Erythrose 4-phosphate + H2O <=> 2-Dehydro-3-deoxy-D-arabino-heptonate 7-phosphate + Orthophosphate (R01826, EC 2.5.1.54). Catalysed by 3-deoxy-7-phosphoheptulonate synthase: PVLB_06945, PVLB_08330, PVLB_13280.
Step 2: 2-Dehydro-3-deoxy-D-arabino-heptonate 7-phosphate <=> 3-Dehydroquinate. 2-Dehydro-3-deoxy-D-arabino-heptonate 7-phosphate <=> 3-Dehydroquinate + Orthophosphate (R03083, EC 4.2.3.4). Catalysed by 3-dehydroquinate synthase: aroB (PVLB_01680).
Step 3: 3-Dehydroquinate <=> 3-Dehydroshikimate. 3-Dehydroquinate <=> 3-Dehydroshikimate + H2O (R03084, EC 4.2.1.10). Catalysed by 3-dehydroquinate dehydratase II: PVLB_13415, PVLB_14620, PVLB_22220.
Step 4: 3-Dehydroshikimate <=> Shikimate. Shikimate + NADP+ <=> 3-Dehydroshikimate + NADPH + H+ (R02413, EC 1.1.1.25). Catalysed by shikimate dehydrogenase: aroE (PVLB_00465), PVLB_13420, PVLB_15255.
Step 5: Shikimate <=> Shikimate 3-phosphate. ATP + Shikimate <=> ADP + Shikimate 3-phosphate (R02412, EC 2.7.1.71). Catalysed by shikimate kinase: aroK (PVLB_01675).
Step 6: Shikimate 3-phosphate <=> 5-O-(1-Carboxyvinyl)-3-phosphoshikimate. Phosphoenolpyruvate + Shikimate 3-phosphate <=> Orthophosphate + 5-O-(1-Carboxyvinyl)-3-phosphoshikimate (R03460, EC 2.5.1.19). Catalysed by cyclohexadieny/prephenate dehydrogenase / 3-phosphoshikimate 1-carboxyvinyltransferase: PVLB_06515.
Step 7: 5-O-(1-Carboxyvinyl)-3-phosphoshikimate <=> Chorismate. 5-O-(1-Carboxyvinyl)-3-phosphoshikimate <=> Chorismate + Orthophosphate (R01714, EC 4.2.3.5). Catalysed by chorismate synthase: PVLB_06790.

[NAD biosynthesis, aspartate => quinolinate => NAD (module M00115, complete in this genome)]
Step 1: L-Aspartate <=> Iminoaspartate. L-Aspartate + Oxygen <=> Iminoaspartate + Hydrogen peroxide (R00481, EC 1.4.3.16). Catalysed by L-aspartate oxidase: PVLB_05150. Alternatively: L-Aspartate + NAD+ <=> Iminoaspartate + NADH + H+ (R07410, EC 1.4.1.21). Catalysed by aspartate dehydrogenase: PVLB_18275. Alternatively: L-Aspartate + NADP+ <=> Iminoaspartate + NADPH + H+ (R07407, EC 1.4.1.21). Catalysed by aspartate dehydrogenase: PVLB_18275.
Step 2: Iminoaspartate <=> Quinolinate. Quinolinate + 2 H2O + Orthophosphate <=> Iminoaspartate + Glycerone phosphate (R04292, EC 2.5.1.72). Catalysed by quinolinate synthase: PVLB_18990.
Step 3: Quinolinate <=> Nicotinate D-ribonucleotide. Nicotinate D-ribonucleotide + Diphosphate + CO2 <=> Quinolinate + 5-Phospho-alpha-D-ribose 1-diphosphate (R03348, EC 2.4.2.19). Catalysed by nicotinate-nucleotide pyrophosphorylase (carboxylating): PVLB_21185.
Step 4: Nicotinate D-ribonucleotide <=> Deamino-NAD+. ATP + Nicotinate D-ribonucleotide <=> Diphosphate + Deamino-NAD+ (R03005, EC 2.7.7.18). Catalysed by nicotinate-nucleotide adenylyltransferase: nadD (PVLB_22320).
Step 5: Deamino-NAD+ <=> NAD+. ATP + Deamino-NAD+ + Ammonia <=> AMP + Diphosphate + NAD+ (R00189, EC 6.3.1.5). Catalysed by NAD+ synthase: nadE (PVLB_02875).

[Pyridoxal phosphate biosynthesis, erythrose-4P => pyridoxal-P (module M00124, complete in this genome)]
Step 1: D-Erythrose 4-phosphate <=> 4-Phospho-D-erythronate. D-Erythrose 4-phosphate + NAD+ + H2O <=> 4-Phospho-D-erythronate + NADH + H+ (R01825, EC 1.2.1.72). Catalysed by D-erythrose 4-phosphate dehydrogenase: PVLB_02360.
Step 2: 4-Phospho-D-erythronate <=> 2-Oxo-3-hydroxy-4-phosphobutanoate. 4-Phospho-D-erythronate + NAD+ <=> 2-Oxo-3-hydroxy-4-phosphobutanoate + NADH + H+ (R04210, EC 1.1.1.290). Catalysed by erythronate-4-phosphate dehydrogenase: PVLB_07790.
Step 3: 2-Oxo-3-hydroxy-4-phosphobutanoate <=> O-Phospho-4-hydroxy-L-threonine. O-Phospho-4-hydroxy-L-threonine + 2-Oxoglutarate <=> 2-Oxo-3-hydroxy-4-phosphobutanoate + L-Glutamate (R05085, EC 2.6.1.52). Catalysed by phosphoserine aminotransferase: PVLB_06505.
Step 4: O-Phospho-4-hydroxy-L-threonine <=> 2-Amino-3-oxo-4-phosphonooxybutyrate. O-Phospho-4-hydroxy-L-threonine + NAD+ <=> 2-Amino-3-oxo-4-phosphonooxybutyrate + NADH + H+ (R05681, EC 1.1.1.262). Catalysed by 4-hydroxythreonine-4-phosphate dehydrogenase: pdxA (PVLB_23195).
Step 5: 2-Amino-3-oxo-4-phosphonooxybutyrate <=> 3-Amino-2-oxopropyl phosphate. 2-Amino-3-oxo-4-phosphonooxybutyrate <=> 3-Amino-2-oxopropyl phosphate + CO2 (R07406, EC 1.1.1.262). Catalysed by 4-hydroxythreonine-4-phosphate dehydrogenase: pdxA.
Step 6: 3-Amino-2-oxopropyl phosphate <=> Pyridoxine phosphate. 3-Amino-2-oxopropyl phosphate + 1-Deoxy-D-xylulose 5-phosphate <=> Pyridoxine phosphate + Orthophosphate + 2 H2O (R05838, EC 2.6.99.2). Catalysed by pyridoxine 5-phosphate synthase: PVLB_05200.
Step 7: Pyridoxine phosphate <=> Pyridoxal phosphate. Pyridoxine phosphate + Oxygen <=> Hydrogen peroxide + Pyridoxal phosphate (R00278, EC 1.4.3.5). Catalysed by pyridoxamine 5'-phosphate oxidase: PVLB_05625.

[Betaine degradation, bacteria, betaine => pyruvate (module M00975, complete in this genome)]
Step 1: Betaine <=> N,N-Dimethylglycine. Betaine + NADH + H+ + Oxygen <=> N,N-Dimethylglycine + NAD+ + Formaldehyde + H2O (R13016, EC 1.14.13.251). Catalysed by glycine betaine monooxygenase A: PVLB_23705; glycine betaine monooxygenase B: PVLB_23700.
Step 2: N,N-Dimethylglycine <=> Sarcosine. N,N-Dimethylglycine + 2 Oxidized ferredoxin + H2O <=> Sarcosine + Formaldehyde + 2 Reduced ferredoxin + 2 H+ (R13028, EC 1.5.7.3). Catalysed by N,N-dimethylglycine/sarcosine dehydrogenase: PVLB_23735.
Step 3: Sarcosine <=> Glycine. Sarcosine + H2O + Oxygen <=> Glycine + Formaldehyde + Hydrogen peroxide (R00610, EC 1.5.3.1). Catalysed by sarcosine oxidase, subunit alpha: PVLB_15370, PVLB_23650; sarcosine oxidase, subunit beta: PVLB_15360, PVLB_23660; sarcosine oxidase, subunit delta: PVLB_15365, PVLB_23655; sarcosine oxidase, subunit gamma: PVLB_15375, PVLB_23645. Alternatively: Sarcosine + Tetrahydrofolate + Oxygen <=> Glycine + 5,10-Methylenetetrahydrofolate + Hydrogen peroxide (R12967, EC 1.5.3.24). Catalysed by sarcosine oxidase, subunit alpha: PVLB_15370, PVLB_23650; sarcosine oxidase, subunit beta: PVLB_15360, PVLB_23660; sarcosine oxidase, subunit delta: PVLB_15365, PVLB_23655; sarcosine oxidase, subunit gamma: PVLB_15375, PVLB_23645. Alternatively: Sarcosine + 2 Oxidized ferredoxin + H2O <=> Glycine + Formaldehyde + 2 Reduced ferredoxin + 2 H+ (R13029, EC 1.5.7.3). Catalysed by N,N-dimethylglycine/sarcosine dehydrogenase: PVLB_23735.
Step 4: Glycine <=> L-Serine. 5,10-Methylenetetrahydrofolate + Glycine + H2O <=> Tetrahydrofolate + L-Serine (R00945, EC 2.1.2.1). Catalysed by glycine hydroxymethyltransferase: glyA (PVLB_21715), PVLB_23665.
Step 5: L-Serine <=> Pyruvate. L-Serine <=> Pyruvate + Ammonia (R00220, EC 4.3.1.17, 4.3.1.19). Catalysed by L-serine dehydratase: PVLB_12125, PVLB_20195, PVLB_23790; threonine dehydratase: PVLB_01320, PVLB_02405, PVLB_11995, PVLB_18165; L-serine/L-threonine ammonia-lyase: PVLB_10895.

[UDP-MurNAc biosynthesis, Fru-6P => UDP-MurNAc (module M00995, complete in this genome)]
Step 1: D-Fructose 6-phosphate <=> D-Glucosamine 6-phosphate. L-Glutamine + D-Fructose 6-phosphate <=> L-Glutamate + D-Glucosamine 6-phosphate (R00768, EC 2.6.1.16). Catalysed by glutamine---fructose-6-phosphate transaminase (isomerizing): PVLB_25635.
Step 2: D-Glucosamine 6-phosphate <=> alpha-D-Glucosamine 1-phosphate. alpha-D-Glucosamine 1-phosphate <=> D-Glucosamine 6-phosphate (R02060, EC 5.4.2.10). Catalysed by phosphoglucosamine mutase: glmM (PVLB_03500).
Step 3: alpha-D-Glucosamine 1-phosphate <=> N-Acetyl-alpha-D-glucosamine 1-phosphate. Acetyl-CoA + alpha-D-Glucosamine 1-phosphate <=> CoA + N-Acetyl-alpha-D-glucosamine 1-phosphate (R05332, EC 2.3.1.157). Catalysed by bifunctional UDP-N-acetylglucosamine pyrophosphorylase / glucosamine-1-phosphate N-acetyltransferase: PVLB_25645.
Step 4: N-Acetyl-alpha-D-glucosamine 1-phosphate <=> UDP-N-acetyl-alpha-D-glucosamine. UTP + N-Acetyl-alpha-D-glucosamine 1-phosphate <=> Diphosphate + UDP-N-acetyl-alpha-D-glucosamine (R00416, EC 2.7.7.23). Catalysed by bifunctional UDP-N-acetylglucosamine pyrophosphorylase / glucosamine-1-phosphate N-acetyltransferase: PVLB_25645.
Step 5: UDP-N-acetyl-alpha-D-glucosamine <=> UDP-N-acetyl-3-(1-carboxyvinyl)-D-glucosamine. Phosphoenolpyruvate + UDP-N-acetyl-alpha-D-glucosamine <=> UDP-N-acetyl-3-(1-carboxyvinyl)-D-glucosamine + Orthophosphate (R00660, EC 2.5.1.7). Catalysed by UDP-N-acetylglucosamine 1-carboxyvinyltransferase: PVLB_20300.
Step 6: UDP-N-acetyl-3-(1-carboxyvinyl)-D-glucosamine <=> UDP-N-acetylmuramate. UDP-N-acetylmuramate + NAD+ <=> UDP-N-acetyl-3-(1-carboxyvinyl)-D-glucosamine + NADH + H+ (R03191, EC 1.3.1.98). Catalysed by UDP-N-acetylmuramate dehydrogenase: murB (PVLB_07125). Alternatively: UDP-N-acetylmuramate + NADP+ <=> UDP-N-acetyl-3-(1-carboxyvinyl)-D-glucosamine + NADPH + H+ (R03192, EC 1.3.1.98). Catalysed by UDP-N-acetylmuramate dehydrogenase: murB.

[Tryptophan biosynthesis, chorismate => tryptophan (module M00023, complete in this genome)]
Step 1: Chorismate <=> Anthranilate. Chorismate + Ammonia <=> Anthranilate + Pyruvate + H2O (R00985, EC 4.1.3.27). Catalysed by anthranilate synthase component I: PVLB_23120; anthranilate synthase component II: PVLB_23105. Alternatively: Chorismate + L-Glutamine <=> Anthranilate + Pyruvate + L-Glutamate (R00986, EC 4.1.3.27). Catalysed by anthranilate synthase component I: PVLB_23120; anthranilate synthase component II: PVLB_23105.
Step 2: Anthranilate <=> N-(5-Phospho-D-ribosyl)anthranilate. N-(5-Phospho-D-ribosyl)anthranilate + Diphosphate <=> Anthranilate + 5-Phospho-alpha-D-ribose 1-diphosphate (R01073, EC 2.4.2.18). Catalysed by anthranilate phosphoribosyltransferase: trpD (PVLB_23100).
Step 3: N-(5-Phospho-D-ribosyl)anthranilate <=> 1-(2-Carboxyphenylamino)-1-deoxy-D-ribulose 5-phosphate (R03509, EC 5.3.1.24). Catalysed by phosphoribosylanthranilate isomerase: PVLB_07360.
Step 4: 1-(2-Carboxyphenylamino)-1-deoxy-D-ribulose 5-phosphate <=> Indoleglycerol phosphate. 1-(2-Carboxyphenylamino)-1-deoxy-D-ribulose 5-phosphate <=> Indoleglycerol phosphate + CO2 + H2O (R03508, EC 4.1.1.48). Catalysed by indole-3-glycerol phosphate synthase: trpC (PVLB_23095).
Step 5: Indoleglycerol phosphate <=> L-Tryptophan. L-Serine + Indoleglycerol phosphate <=> L-Tryptophan + D-Glyceraldehyde 3-phosphate + H2O (R02722, EC 4.2.1.20). Catalysed by tryptophan synthase alpha chain: trpA (PVLB_00500); tryptophan synthase beta chain: PVLB_00505.

[Ornithine biosynthesis, glutamate => ornithine (module M00028, complete in this genome)]
Step 1: L-Glutamate <=> N-Acetyl-L-glutamate. Acetyl-CoA + L-Glutamate <=> CoA + N-Acetyl-L-glutamate (R00259, EC 2.3.1.1). Catalysed by glutamate N-acetyltransferase / amino-acid N-acetyltransferase: argJ (PVLB_04555); amino-acid N-acetyltransferase: PVLB_24615.
Step 2: N-Acetyl-L-glutamate <=> N-Acetyl-L-glutamate 5-phosphate. ATP + N-Acetyl-L-glutamate <=> ADP + N-Acetyl-L-glutamate 5-phosphate (R02649, EC 2.7.2.8). Catalysed by acetylglutamate kinase: PVLB_25050.
Step 3: N-Acetyl-L-glutamate 5-phosphate <=> N-Acetyl-L-glutamate 5-semialdehyde. N-Acetyl-L-glutamate 5-semialdehyde + Orthophosphate + NADP+ <=> N-Acetyl-L-glutamate 5-phosphate + NADPH + H+ (R03443, EC 1.2.1.38). Catalysed by N-acetyl-gamma-glutamyl-phosphate reductase: PVLB_10495, argC (PVLB_23045).
Step 4: N-Acetyl-L-glutamate 5-semialdehyde <=> N-Acetylornithine. N-Acetylornithine + 2-Oxoglutarate <=> N-Acetyl-L-glutamate 5-semialdehyde + L-Glutamate (R02283, EC 2.6.1.11). Catalysed by acetylornithine/N-succinyldiaminopimelate aminotransferase: PVLB_23380.
Step 5: N-Acetylornithine <=> L-Ornithine. N-Acetylornithine + H2O <=> Acetate + L-Ornithine (R00669, EC 3.5.1.16). Catalysed by acetylornithine deacetylase: PVLB_24620. Alternatively: N-Acetylornithine + L-Glutamate <=> L-Ornithine + N-Acetyl-L-glutamate (R02282, EC 2.3.1.35). Catalysed by glutamate N-acetyltransferase / amino-acid N-acetyltransferase: argJ.

[Pyrimidine degradation, uracil => beta-alanine, thymine => 3-aminoisobutanoate (module M00046, complete in this genome)]
Step 1: Uracil <=> 5,6-Dihydrouracil. 5,6-Dihydrouracil + NAD+ <=> Uracil + NADH + H+ (R00977, EC 1.3.1.1). Catalysed by dihydropyrimidine dehydrogenase (NAD+) subunit PreT: PVLB_10015; dihydropyrimidine dehydrogenase (NAD+) subunit PreA: PVLB_10010.
Step 2: 5,6-Dihydrouracil <=> 3-Ureidopropionate. 5,6-Dihydrouracil + H2O <=> 3-Ureidopropionate (R02269, EC 3.5.2.2). Catalysed by dihydropyrimidinase: PVLB_10020.
Step 3: 3-Ureidopropionate <=> beta-Alanine. 3-Ureidopropionate + H2O <=> beta-Alanine + CO2 + Ammonia (R00905, EC 3.5.1.6). Catalysed by beta-ureidopropionase / N-carbamoyl-L-amino-acid hydrolase: PVLB_10030, PVLB_10185, PVLB_21940.
Step 4: New starting compound: Thymine <=> (R)-5,6-Dihydrothymine. (R)-5,6-Dihydrothymine + NAD+ <=> Thymine + NADH + H+ (R11026, EC 1.3.1.1). Catalysed by dihydropyrimidine dehydrogenase (NAD+) subunit PreT: PVLB_10015; dihydropyrimidine dehydrogenase (NAD+) subunit PreA: PVLB_10010.
Step 5: (R)-5,6-Dihydrothymine <=> (R)-3-Ureidoisobutyrate. (R)-5,6-Dihydrothymine + H2O <=> (R)-3-Ureidoisobutyrate (R03055, EC 3.5.2.2). Catalysed by dihydropyrimidinase: PVLB_10020.
Step 6: (R)-3-Ureidoisobutyrate <=> (R)-3-Amino-2-methylpropanoate. (R)-3-Ureidoisobutyrate + H2O <=> (R)-3-Amino-2-methylpropanoate + CO2 + Ammonia (R04666, EC 3.5.1.6). Catalysed by beta-ureidopropionase / N-carbamoyl-L-amino-acid hydrolase: PVLB_10030, PVLB_10185, PVLB_21940.

[Glyoxylate cycle (module M00012, complete in this genome)]
Step 1: Acetyl-CoA + Oxaloacetate <=> Citrate. Reaction R00351 (gltA, PVLB_08385), as in step 1 of module M00009.
Step 2: Citrate <=> cis-Aconitate. Reaction R01325 (acnA, PVLB_08405), as in step 2 of module M00009.
Step 3: cis-Aconitate <=> Isocitrate. Reaction R01900 (acnA, PVLB_08405), as in step 2 of module M00009.
Step 4: Isocitrate <=> Glyoxylate. Isocitrate <=> Succinate + Glyoxylate (R00479, EC 4.1.3.1). Catalysed by isocitrate/methylisocitrate lyase: PVLB_15590.
Step 5: Acetyl-CoA + Glyoxylate <=> (S)-Malate. (S)-Malate + CoA <=> Acetyl-CoA + H2O + Glyoxylate (R00472, EC 2.3.3.9). Catalysed by malate synthase: PVLB_23460.
Step 6: (S)-Malate <=> Oxaloacetate. Reaction R00342 (PVLB_10715), as in step 10 of module M00009.

[Threonine biosynthesis, aspartate => homoserine => threonine (module M00018, complete in this genome)]
Step 1: L-Aspartate <=> 4-Phospho-L-aspartate. Reaction R00480 (PVLB_17505), as in step 1 of module M00016.
Step 2: 4-Phospho-L-aspartate <=> L-Aspartate 4-semialdehyde. Reaction R02291 (PVLB_07340), as in step 2 of module M00016.
Step 3: L-Aspartate 4-semialdehyde <=> L-Homoserine. L-Homoserine + NAD+ <=> L-Aspartate 4-semialdehyde + NADH + H+ (R01773, EC 1.1.1.3). Catalysed by homoserine dehydrogenase: PVLB_19790. Alternatively: L-Homoserine + NADP+ <=> L-Aspartate 4-semialdehyde + NADPH + H+ (R01775, EC 1.1.1.3). Catalysed by homoserine dehydrogenase: PVLB_19790.
Step 4: L-Homoserine <=> O-Phospho-L-homoserine. ATP + L-Homoserine <=> ADP + O-Phospho-L-homoserine (R01771, EC 2.7.1.39). Catalysed by homoserine kinase type II: PVLB_00700.
Step 5: O-Phospho-L-homoserine <=> L-Threonine. O-Phospho-L-homoserine + H2O <=> L-Threonine + Orthophosphate (R01466, EC 4.2.3.1). Catalysed by threonine synthase: PVLB_19785.

[Adenine ribonucleotide degradation, AMP => Urate (module M00958, complete in this genome)]
Step 1: AMP <=> IMP. Reaction R00181.
Step 2: IMP <=> Inosine. IMP + H2O <=> Inosine + Orthophosphate (R01126, EC 3.1.3.5, 3.1.3.-). Catalysed by 5'-nucleotidase: PVLB_15435; 5'/3'-nucleotidase: surE (PVLB_19345); GMP/IMP 5'-nucleotidase: PVLB_24270.
Step 3: From the substrate of step 1: AMP <=> Adenosine. AMP + H2O <=> Adenosine + Orthophosphate (R00183, EC 3.1.3.5). Catalysed by 5'-nucleotidase: PVLB_15435; 5'/3'-nucleotidase: surE.
Step 4: Adenosine <=> Inosine. Adenosine + H2O <=> Inosine + Ammonia (R01560, EC 3.5.4.4). Catalysed by purine-nucleoside/S-methyl-5'-thioadenosine phosphorylase / adenosine deaminase: PVLB_21890.
Step 5: Inosine <=> Hypoxanthine. Inosine + Orthophosphate <=> Hypoxanthine + alpha-D-Ribose 1-phosphate (R01863, EC 2.4.2.1). Catalysed by purine-nucleoside/S-methyl-5'-thioadenosine phosphorylase / adenosine deaminase: PVLB_21890; purine/pyrimidine-nucleoside phosphorylase: PVLB_16525.
Step 6: Hypoxanthine <=> Xanthine. Hypoxanthine + NAD+ + H2O <=> Xanthine + NADH + H+ (R01768, EC 1.17.1.4). Catalysed by xanthine dehydrogenase small subunit: PVLB_16720; xanthine dehydrogenase large subunit: PVLB_16725.
Step 7: Xanthine <=> Urate. Xanthine + NAD+ + H2O <=> Urate + NADH + H+ (R02103, EC 1.17.1.4). Catalysed by xanthine dehydrogenase small subunit: PVLB_16720; xanthine dehydrogenase large subunit: PVLB_16725.

[Guanine ribonucleotide biosynthesis, IMP => GDP,GTP (module M00050, complete in this genome)]
Step 1: IMP <=> Xanthosine 5'-phosphate. IMP + NAD+ + H2O <=> Xanthosine 5'-phosphate + NADH + H+ (R01130, EC 1.1.1.205). Catalysed by IMP dehydrogenase: PVLB_20020.
Step 2: Xanthosine 5'-phosphate <=> GMP. ATP + Xanthosine 5'-phosphate + Ammonia <=> AMP + Diphosphate + GMP (R01230, EC 6.3.5.2). Catalysed by GMP synthase (glutamine-hydrolysing): guaA (PVLB_20015). Alternatively: ATP + Xanthosine 5'-phosphate + L-Glutamine + H2O <=> AMP + Diphosphate + GMP + L-Glutamate (R01231, EC 6.3.5.2). Catalysed by GMP synthase (glutamine-hydrolysing): guaA.
Step 3: GMP <=> GDP. ATP + GMP <=> ADP + GDP (R00332, EC 2.7.4.8). Catalysed by guanylate kinase: gmk (PVLB_25075).
Step 4: GDP <=> GTP. ATP + GDP <=> ADP + GTP (R00330, EC 2.7.4.6). Catalysed by nucleoside-diphosphate kinase: ndk.

[Pyrimidine ribonucleotide biosynthesis, UMP => UDP/UTP,CDP/CTP (module M00052, complete in this genome)]
Step 1: UMP <=> UDP. ATP + UMP <=> ADP + UDP (R00158, EC 2.7.4.22). Catalysed by uridylate kinase: pyrH (PVLB_19475).
Step 2: UDP <=> UTP. ATP + UDP <=> ADP + UTP (R00156, EC 2.7.4.6). Catalysed by nucleoside-diphosphate kinase: ndk.
Step 3: UTP <=> CTP. ATP + UTP + Ammonia <=> ADP + Orthophosphate + CTP (R00571, EC 6.3.4.2). Catalysed by CTP synthase: pyrG (PVLB_19395). Alternatively: ATP + UTP + L-Glutamine + H2O <=> ADP + Orthophosphate + CTP + L-Glutamate (R00573, EC 6.3.4.2). Catalysed by CTP synthase: pyrG.
Step 4: CTP <=> CDP. ATP + CDP <=> ADP + CTP (R00570, EC 2.7.4.6). Catalysed by nucleoside-diphosphate kinase: ndk.

[Tyrosine degradation, tyrosine => homogentisate (module M00044, complete in this genome)]
Step 1: L-Tyrosine <=> 3-(4-Hydroxyphenyl)pyruvate. L-Tyrosine + 2-Oxoglutarate <=> 3-(4-Hydroxyphenyl)pyruvate + L-Glutamate (R00734, EC 2.6.1.57, 2.6.1.9). Catalysed by histidinol-phosphate aminotransferase: PVLB_20285; aromatic-amino-acid transaminase: PVLB_07250, PVLB_11440.
Step 2: 3-(4-Hydroxyphenyl)pyruvate <=> Homogentisate. 3-(4-Hydroxyphenyl)pyruvate + Oxygen <=> Homogentisate + CO2 (R02521, EC 1.13.11.27). Catalysed by 4-hydroxyphenylpyruvate dioxygenase: PVLB_11760.
Step 3: Homogentisate <=> 4-Maleylacetoacetate. Homogentisate + Oxygen <=> 4-Maleylacetoacetate (R02519, EC 1.13.11.5). Catalysed by homogentisate 1,2-dioxygenase: PVLB_04035.
Step 4: 4-Maleylacetoacetate <=> 4-Fumarylacetoacetate (R03181, EC 5.2.1.2). Catalysed by maleylacetoacetate isomerase: PVLB_04045.
Step 5: 4-Fumarylacetoacetate <=> Acetoacetate + Fumarate. Acetoacetate + Fumarate <=> 4-Fumarylacetoacetate + H2O (R01364, EC 3.7.1.2). Catalysed by fumarylacetoacetase: PVLB_04040.

[Histidine degradation, histidine => N-formiminoglutamate => glutamate (module M00045, complete in this genome)]
Step 1: L-Histidine <=> Urocanate. L-Histidine <=> Urocanate + Ammonia (R01168, EC 4.3.1.3). Catalysed by histidine ammonia-lyase: PVLB_01770, PVLB_02020, PVLB_02025.
Step 2: Urocanate <=> 4-Imidazolone-5-propanoate. 4-Imidazolone-5-propanoate <=> Urocanate + H2O (R02914, EC 4.2.1.49). Catalysed by urocanate hydratase: PVLB_02000.
Step 3: 4-Imidazolone-5-propanoate <=> N-Formimino-L-glutamate. 4-Imidazolone-5-propanoate + H2O <=> N-Formimino-L-glutamate (R02288, EC 3.5.2.7). Catalysed by imidazolonepropionase: PVLB_02030.
Step 4: N-Formimino-L-glutamate <=> N-Formyl-L-glutamate. N-Formimino-L-glutamate + H2O <=> N-Formyl-L-glutamate + Ammonia (R02286, EC 3.5.3.13). Catalysed by formimidoylglutamate deiminase: PVLB_01985.
Step 5: N-Formyl-L-glutamate <=> L-Glutamate. N-Formyl-L-glutamate + H2O <=> Formate + L-Glutamate (R00525, EC 3.5.1.68). Catalysed by N-formylglutamate deformylase: PVLB_02035.

[Coenzyme A biosynthesis, pantothenate => CoA (module M00120, complete in this genome)]
Step 1: Pantothenate <=> D-4'-Phosphopantothenate. ATP + Pantothenate <=> ADP + D-4'-Phosphopantothenate (R03018, EC 2.7.1.33). Catalysed by type III pantothenate kinase: PVLB_23015.
Step 2: D-4'-Phosphopantothenate <=> (R)-4'-Phosphopantothenoyl-L-cysteine. CTP + D-4'-Phosphopantothenate + L-Cysteine <=> CMP + Diphosphate + (R)-4'-Phosphopantothenoyl-L-cysteine (R04231, EC 6.3.2.5). Catalysed by phosphopantothenoylcysteine decarboxylase / phosphopantothenate---cysteine ligase: PVLB_25035.
Step 3: (R)-4'-Phosphopantothenoyl-L-cysteine <=> Pantetheine 4'-phosphate. (R)-4'-Phosphopantothenoyl-L-cysteine <=> Pantetheine 4'-phosphate + CO2 (R03269, EC 4.1.1.36). Catalysed by phosphopantothenoylcysteine decarboxylase / phosphopantothenate---cysteine ligase: PVLB_25035.
Step 4: Pantetheine 4'-phosphate <=> Dephospho-CoA. ATP + Pantetheine 4'-phosphate <=> Diphosphate + Dephospho-CoA (R03035, EC 2.7.7.3). Catalysed by pantetheine-phosphate adenylyltransferase: coaD (PVLB_01455).
Step 5: Dephospho-CoA <=> CoA. ATP + Dephospho-CoA <=> ADP + CoA (R00130, EC 2.7.1.24). Catalysed by dephospho-CoA kinase: coaE (PVLB_21855).

[Biotin biosynthesis, pimeloyl-ACP/CoA => biotin (module M00123, complete in this genome)]
Step 1: Pimeloyl-[acyl-carrier protein] <=> 8-Amino-7-oxononanoate. Pimeloyl-[acyl-carrier protein] + L-Alanine <=> 8-Amino-7-oxononanoate + Acyl-carrier protein + CO2 (R10124, EC 2.3.1.47). Catalysed by 8-amino-7-oxononanoate synthase: PVLB_23425.
Step 2: New starting compound: Pimeloyl-CoA <=> 8-Amino-7-oxononanoate. Pimeloyl-CoA + L-Alanine <=> 8-Amino-7-oxononanoate + CoA + CO2 (R03210, EC 2.3.1.47). Catalysed by 8-amino-7-oxononanoate synthase: PVLB_23425.
Step 3: 8-Amino-7-oxononanoate <=> 7,8-Diaminononanoate. S-Adenosyl-L-methionine + 8-Amino-7-oxononanoate <=> S-Adenosyl-4-methylthio-2-oxobutanoate + 7,8-Diaminononanoate (R03231, EC 2.6.1.62). Catalysed by adenosylmethionine---8-amino-7-oxononanoate aminotransferase: PVLB_02260.
Step 4: 7,8-Diaminononanoate <=> Dethiobiotin. ATP + 7,8-Diaminononanoate + CO2 <=> ADP + Orthophosphate + Dethiobiotin (R03182, EC 6.3.3.3). Catalysed by dethiobiotin synthetase: bioD (PVLB_23410).
Step 5: Dethiobiotin <=> Biotin. Dethiobiotin + Sulfur donor + 2 S-Adenosyl-L-methionine + 2 e- + 2 H+ <=> Biotin + 2 L-Methionine + 2 5'-Deoxyadenosine (R01078, EC 2.8.1.6). Catalysed by biotin synthase: PVLB_23430.

[Arginine succinyltransferase pathway, arginine => glutamate (module M00879, complete in this genome)]
Step 1: L-Arginine <=> N2-Succinyl-L-arginine. Succinyl-CoA + L-Arginine <=> CoA + N2-Succinyl-L-arginine (R00832, EC 2.3.1.109). Catalysed by arginine N-succinyltransferase: PVLB_17535, PVLB_17540.
Step 2: N2-Succinyl-L-arginine <=> N2-Succinyl-L-ornithine. N2-Succinyl-L-arginine + 2 H2O <=> N2-Succinyl-L-ornithine + CO2 + 2 Ammonia (R04189, EC 3.5.3.23). Catalysed by succinylarginine dihydrolase: PVLB_17525.
Step 3: N2-Succinyl-L-ornithine <=> N-Succinyl-L-glutamate 5-semialdehyde. N2-Succinyl-L-ornithine + 2-Oxoglutarate <=> N-Succinyl-L-glutamate 5-semialdehyde + L-Glutamate (R04217, EC 2.6.1.81). Catalysed by succinylornithine aminotransferase: argD (PVLB_17545).
Step 4: N-Succinyl-L-glutamate 5-semialdehyde <=> N-Succinyl-L-glutamate. N-Succinyl-L-glutamate 5-semialdehyde + NAD+ + H2O <=> N-Succinyl-L-glutamate + NADH + H+ (R05049, EC 1.2.1.71). Catalysed by succinylglutamic semialdehyde dehydrogenase: astD (PVLB_17530).
Step 5: N-Succinyl-L-glutamate <=> L-Glutamate. N-Succinyl-L-glutamate + H2O <=> L-Glutamate + Succinate (R00411, EC 3.5.1.96). Catalysed by succinylglutamate desuccinylase: PVLB_17515.

[Molybdenum cofactor biosynthesis, GTP => molybdenum cofactor (module M00880, complete in this genome)]
Step 1: GTP <=> (8S)-3',8-Cyclo-7,8-dihydroguanosine 5'-triphosphate. GTP + S-Adenosyl-L-methionine + Reduced acceptor <=> (8S)-3',8-Cyclo-7,8-dihydroguanosine 5'-triphosphate + 5'-Deoxyadenosine + L-Methionine + Acceptor (R09394, EC 4.1.99.22). Catalysed by GTP 3',8-cyclase: PVLB_07230, moaA (PVLB_18470).
Step 2: (8S)-3',8-Cyclo-7,8-dihydroguanosine 5'-triphosphate <=> Precursor Z. (8S)-3',8-Cyclo-7,8-dihydroguanosine 5'-triphosphate + H2O <=> Precursor Z + Diphosphate (R11372, EC 4.6.1.17). Catalysed by cyclic pyranopterin monophosphate synthase: moaC (PVLB_04285).
Step 3: Precursor Z <=> Molybdopterin. Precursor Z + 2 Thiocarboxy-[sulfur-carrier protein] <=> Molybdopterin + 2 Sulfur-carrier protein (R09395, EC 2.8.1.12). Catalysed by molybdopterin synthase catalytic subunit: PVLB_04295.
Step 4: Molybdopterin <=> Adenylated molybdopterin. ATP + Molybdopterin <=> Diphosphate + Adenylated molybdopterin (R09726, EC 2.7.7.75). Catalysed by molybdopterin adenylyltransferase: PVLB_07820, PVLB_18480.
Step 5: Adenylated molybdopterin <=> Molybdoenzyme molybdenum cofactor. Adenylated molybdopterin + Molybdate <=> Molybdoenzyme molybdenum cofactor + AMP + H2O (R09735, EC 2.10.1.1). Catalysed by molybdopterin molybdotransferase: PVLB_07825.

[Adenine ribonucleotide biosynthesis, IMP => ADP,ATP (module M00049, complete in this genome)]
Step 1: IMP <=> N6-(1,2-Dicarboxyethyl)-AMP. GTP + IMP + L-Aspartate <=> GDP + Orthophosphate + N6-(1,2-Dicarboxyethyl)-AMP (R01135, EC 6.3.4.4). Catalysed by adenylosuccinate synthase: PVLB_02750.
Step 2: N6-(1,2-Dicarboxyethyl)-AMP <=> AMP. N6-(1,2-Dicarboxyethyl)-AMP <=> Fumarate + AMP (R01083, EC 4.3.2.2). Catalysed by adenylosuccinate lyase: PVLB_14995.
Step 3: AMP <=> ADP. ATP + AMP <=> 2 ADP (R00127, EC 2.7.4.3). Catalysed by adenylate kinase: adk (PVLB_19625).
Step 4: ADP <=> ATP. ATP + NDP <=> ADP + Nucleoside triphosphate (R00331, EC 2.7.4.6). Catalysed by nucleoside-diphosphate kinase: ndk.

[CMP-KDO biosynthesis, ribulose-5P => CMP-KDO (module M00063, complete in this genome)]
Step 1: D-Ribulose 5-phosphate <=> D-Arabinose 5-phosphate. D-Arabinose 5-phosphate <=> D-Ribulose 5-phosphate (R01530, EC 5.3.1.13). Catalysed by arabinose-5-phosphate isomerase: PVLB_20335.
Step 2: D-Arabinose 5-phosphate <=> 3-Deoxy-D-manno-octulosonate 8-phosphate. 3-Deoxy-D-manno-octulosonate 8-phosphate + Orthophosphate <=> Phosphoenolpyruvate + D-Arabinose 5-phosphate + H2O (R03254, EC 2.5.1.55). Catalysed by 2-dehydro-3-deoxyphosphooctonate aldolase (KDO 8-P synthase): PVLB_19390.
Step 3: 3-Deoxy-D-manno-octulosonate 8-phosphate <=> 3-Deoxy-D-manno-octulosonate. 3-Deoxy-D-manno-octulosonate 8-phosphate + H2O <=> 3-Deoxy-D-manno-octulosonate + Orthophosphate (R03350, EC 3.1.3.45). Catalysed by 3-deoxy-D-manno-octulosonate 8-phosphate phosphatase (KDO 8-P phosphatase): PVLB_20340.
Step 4: 3-Deoxy-D-manno-octulosonate <=> CMP-3-deoxy-D-manno-octulosonate. CTP + 3-Deoxy-D-manno-octulosonate <=> Diphosphate + CMP-3-deoxy-D-manno-octulosonate (R03351, EC 2.7.7.38). Catalysed by 3-deoxy-manno-octulosonate cytidylyltransferase (CMP-KDO synthetase): PVLB_07115.

[Entner-Doudoroff pathway, glucose-6P => glyceraldehyde-3P + pyruvate (module M00008, complete in this genome)]
Step 1: beta-D-Glucose 6-phosphate <=> D-Glucono-1,5-lactone 6-phosphate. Reaction R02736 (PVLB_10000, PVLB_20060, PVLB_25345), as in step 1 of module M00004.
Step 2: D-Glucono-1,5-lactone 6-phosphate <=> 6-Phospho-D-gluconate. Reaction R02035 (PVLB_20055, PVLB_07540), as in step 2 of module M00004.
Step 3: 6-Phospho-D-gluconate <=> 2-Dehydro-3-deoxy-6-phospho-D-gluconate. 6-Phospho-D-gluconate <=> 2-Dehydro-3-deoxy-6-phospho-D-gluconate + H2O (R02036, EC 4.2.1.12). Catalysed by phosphogluconate dehydratase: PVLB_20115.
Step 4: 2-Dehydro-3-deoxy-6-phospho-D-gluconate <=> D-Glyceraldehyde 3-phosphate + Pyruvate (R05605, EC 4.1.2.14). Catalysed by 2-dehydro-3-deoxyphosphogluconate aldolase / (4S)-4-hydroxy-2-oxoglutarate aldolase: PVLB_20050.

[Assimilatory sulfate reduction, sulfate => H2S (module M00176, complete in this genome)]
Step 1: Sulfate <=> Adenylyl sulfate. ATP + Sulfate <=> Diphosphate + Adenylyl sulfate (R00529, EC 2.7.7.4). Catalysed by bifunctional enzyme CysN/CysC: PVLB_04345; sulfate adenylyltransferase subunit 2: PVLB_04340.
Step 2: Adenylyl sulfate <=> 3'-Phosphoadenylyl sulfate. ATP + Adenylyl sulfate <=> ADP + 3'-Phosphoadenylyl sulfate (R00509, EC 2.7.1.25). Catalysed by bifunctional enzyme CysN/CysC: PVLB_04345.
Step 3: 3'-Phosphoadenylyl sulfate <=> Sulfite. Thioredoxin + 3'-Phosphoadenylyl sulfate <=> Thioredoxin disulfide + Sulfite + Adenosine 3',5'-bisphosphate (R02021, EC 1.8.4.8). Catalysed by phosphoadenosine phosphosulfate reductase: PVLB_08350.
